Organism: Drosophila melanogaster
Category: Metabolic

## Summary
A triglyceride (TG, triacylglycerol, TAG, or triacylglyceride) is an ester derived from glycerol and three fatty acids. Triglycerides are the main constituents of body fat in humans and other animals, as well as vegetable fat (Wikipedia). De novo biosynthesis of triglycerides is also known as the phosphatidic acid pathway. All membrane-localized enzymes are coloured dark green in the image. First, dihydroxyacetone phosphate (or glycerone phosphate) from glycolysis is used by the cytoplasmic enzyme glycerol-3-phosphate dehydrogenase [NAD(+)] to synthesize sn-glycerol 3-phosphate. Second, the mitochondrial outer membrane enzyme glycerol-3-phosphate acyltransferase esterifies an acyl-group to the sn-1 position of sn-glycerol 3-phosphate to form 1-acyl-sn-glycerol 3-phosphate (lysophosphatidic acid or LPA). The next three steps are localized to the endoplasmic reticulum membrane. The enzyme 1-acyl-sn-glycerol-3-phosphate acyltransferase converts LPA into phosphatidic acid (1,2-diacyl-sn-glycerol 3-phosphate) by esterifying an acyl-group to the sn-2 position of the glycerol backbone. Next, phosphatidate phosphatase catalyzes the conversion of phosphatidic acid into diacylglycerol. Last, the enzyme diacylglycerol O-acyltransferase synthesizes triacylglycerol from diacylglycerol and a fatty acyl-CoA.

## Proteins
Putative phosphatidate phosphatase (wun, Q9V576); BcDNA.GH07066 (mino, Q9Y137); O-acyltransferase (CG8112, Q8MYW9); 1-acyl-sn-glycerol-3-phosphate acyltransferase (Agpat1, Q9VYJ4); Glycerol-3-phosphate dehydrogenase [NAD(+)], cytoplasmic (Gpdh, Q9VML0)

## Metabolites
Coenzyme A; DG(15:0/15:0/0:0); Dihydroxyacetone phosphate; Glycerol 3-phosphate; Hydrogen Ion; LPA(15:0/0:0); Linoleoyl-CoA; NAD; NADH; PA(15:0/15:0); Pentadecanoyl-CoA; Phosphate; TG(15:0/15:0/18:2(9Z,12Z)); Water

## Steps
1. NADH + Dihydroxyacetone phosphate + Hydrogen Ion => NAD + Glycerol 3-phosphate; catalyst: Glycerol-3-phosphate dehydrogenase [NAD(+)], cytoplasmic (Gpdh)
2. Pentadecanoyl-CoA + Glycerol 3-phosphate => Coenzyme A + LPA(15:0/0:0); catalyst: BcDNA.GH07066 (mino)
3. Transport: LPA(15:0/0:0) [Mitochondrial Outer Membrane] => LPA(15:0/0:0) [Endoplasmic Reticulum Membrane]
4. Pentadecanoyl-CoA + LPA(15:0/0:0) => Coenzyme A + PA(15:0/15:0); catalyst: 1-acyl-sn-glycerol-3-phosphate acyltransferase (Agpat1)
5. Water + PA(15:0/15:0) => Phosphate + DG(15:0/15:0/0:0); catalyst: Phosphatidate phosphatase (wun)
6. Linoleoyl-CoA + DG(15:0/15:0/0:0) => TG(15:0/15:0/18:2(9Z,12Z)) + Coenzyme A; catalyst: O-acyltransferase (CG8112)

## Linked pathways
Glycolysis via Dihydroxyacetone phosphate

Pathway: De Novo Triacylglycerol Biosynthesis TG(15:0/15:0/18:2(9Z,12Z)) (SMP0095882, PW096905)